Fatty acid biosynthesis in Lactiplantibacillus plantarum
Subsystem of Lactobacillus plantarum strain FlyG8.1.1 (Tjmoutinho/Lactobacillus), a genome-scale metabolic model of Lactiplantibacillus plantarum. It holds 18 reactions and 5 genes.
The model file names no subsystems; reactions are grouped by the subsystem or pathway that their identifiers have in BiGG, VMH, KEGG or MetaCyc, so a group may be only a fragment of its pathway.

- NADH + 2 H+ + (2E)-Dodecenoyl-[acp] → NAD + Dodecanoyl-ACP in the cytosol. Dodecanoyl-[acyl-carrier protein]:malonyl-CoA C-acyltransferase(decarboxylating, oxoacyl- and enoyl-reducing) (EC 1.3.1.9, 2.3.1.86), encoded by 1590_._604_._peg_._201.
- Dodecanoyl-ACP + Malonyl-acyl-carrierprotein- → CO2 + 3-oxotetradecanoyl-acp + ACP in the cytosol. dodecanoyl-[acyl-carrier-protein]:malonyl-[acyl-carrier-protein] C-acyltransferase (decarboxylating) (EC 2.3.1.179, 2.3.1.180, 2.3.1.41), encoded by (1590_._604_._peg_._1118 or 1590_._604_._peg_._214) and 1590_._604_._peg_._210.
- CoA + H+ + hexadecanoyl-acp ⇌ Palmitoyl-CoA + ACP in the cytosol. [Acyl-carrier-protein] acetyltransferase, encoded by 1590_._604_._peg_._212.
- H+ + Malonyl-CoA + ACP ⇌ CoA + Malonyl-acyl-carrierprotein- in the cytosol. Malonyl-CoA:[acyl-carrier-protein] S-malonyltransferase (EC 2.3.1.39, 2.3.1.85, 2.3.1.86), encoded by 1590_._604_._peg_._212.
- Butyryl-ACP + Malonyl-acyl-carrierprotein- → CO2 + 3-Oxohexanoyl-[acp] + ACP in the cytosol. butyryl-[acyl-carrier protein]:malonyl-[acyl-carrier-protein] C-acyltransferase (decarboxylating) (EC 2.3.1.179, 2.3.1.180, 2.3.1.41), encoded by (1590_._604_._peg_._1118 or 1590_._604_._peg_._214) and 1590_._604_._peg_._210.
- Acetyl-CoA + ACP ⇌ CoA + Acetyl-ACP in the cytosol. acetyl-CoA:[acyl-carrier-protein] S-acetyltransferase (EC 2.3.1.179, 2.3.1.180, 2.3.1.38), encoded by (1590_._604_._peg_._1118 or 1590_._604_._peg_._214) and 1590_._604_._peg_._210.
- Malonyl-acyl-carrierprotein- + Acetyl-ACP → CO2 + Acetoacetyl-ACP + ACP in the cytosol. Acyl-[acyl-carrier-protein]:malonyl-[acyl-carrier-protein] C-acyltransferase (decarboxylating) (EC 2.3.1.179, 2.3.1.180, 2.3.1.41), encoded by (1590_._604_._peg_._1118 or 1590_._604_._peg_._214) and 1590_._604_._peg_._210.
- H+ + Hexanoyl-ACP + Malonyl-acyl-carrierprotein- → CO2 + 3-oxooctanoyl-acp + ACP in the cytosol. hexanoyl-[acyl-carrier protein]:malonyl-[acyl-carrier-protein] C-acyltransferase (decarboxylating) (EC 2.3.1.179, 2.3.1.180, 2.3.1.41), encoded by (1590_._604_._peg_._1118 or 1590_._604_._peg_._214) and 1590_._604_._peg_._210.
- Decanoyl-ACP + Malonyl-acyl-carrierprotein- → CO2 + 3-oxododecanoyl-acp + ACP in the cytosol. Decanoyl-[acyl-carrier protein]:malonyl-[acyl-carrier-protein] C-acyltransferase (decarboxylating) (EC 2.3.1.179, 2.3.1.180, 2.3.1.41), encoded by (1590_._604_._peg_._1118 or 1590_._604_._peg_._214) and 1590_._604_._peg_._210.
- Myristoyl-ACP + Malonyl-acyl-carrierprotein- → CO2 + 3-oxohexadecanoyl-acp + ACP in the cytosol. Tetradecanoyl-[acyl-carrier protein]:malonyl-[acyl-carrier-protein] C-acyltransferase (decarboxylating) (EC 2.3.1.179, 2.3.1.180, 2.3.1.41), encoded by (1590_._604_._peg_._1118 or 1590_._604_._peg_._214) and 1590_._604_._peg_._210.
- Octanoyl-ACP + Malonyl-acyl-carrierprotein- → CO2 + 3-oxodecanoyl-acp + ACP in the cytosol. Octanoyl-[acyl-carrier protein]:malonyl-[acyl-carrier-protein] C-acyltransferase (decarboxylating) (EC 2.3.1.179, 2.3.1.180, 2.3.1.41), encoded by (1590_._604_._peg_._1118 or 1590_._604_._peg_._214) and 1590_._604_._peg_._210.
- NADH + 2 H+ + (2E)-Decenoyl-[acp] → NAD + Decanoyl-ACP in the cytosol. Decanoyl-[acyl-carrier protein]:malonyl-CoA C-acyltransferase(decarboxylating, oxoacyl- and enoyl-reducing) (EC 1.3.1.9, 2.3.1.86), encoded by 1590_._604_._peg_._201.
- NADH + 2 H+ + But-2-enoyl-[acyl-carrier protein] → NAD + Butyryl-ACP in the cytosol. Butyryl-[acyl-carrier protein]:malonyl-CoA C-acyltransferase(decarboxylating, oxoacyl- and enoyl-reducing) (EC 1.3.1.9, 2.3.1.86), encoded by 1590_._604_._peg_._201.
- NADH + H+ + (2E)-Octadecenoyl-[acp] ⇌ NAD + Stearoyl-[acyl-carrier protein] in the cytosol. rxn07579 (EC 1.3.1.-, 1.3.1.9), encoded by 1590_._604_._peg_._201.
- NADH + H+ + (2E)-Octenoyl-[acp] → NAD + Octanoyl-ACP in the cytosol. Octanoyl-[acyl-carrier protein]:malonyl-CoA C-acyltransferase(decarboxylating, oxoacyl- and enoyl-reducing) (EC 1.3.1.9, 2.3.1.86), encoded by 1590_._604_._peg_._201.
- NADH + H+ + (2E)-Hexadecenoyl-[acp] → NAD + hexadecanoyl-acp in the cytosol. Hexadecanoyl-[acyl-carrier protein]:malonyl-CoA C-acyltransferase(decarboxylating, oxoacyl- and enoyl-reducing) (EC 1.3.1.9, 2.3.1.86), encoded by 1590_._604_._peg_._201.
- NADH + 2 H+ + (2E)-Tetradecenoyl-[acp] → NAD + Myristoyl-ACP in the cytosol. Tetradecanoyl-[acyl-carrier protein]:malonyl-CoA C-acyltransferase(decarboxylating, oxoacyl- and enoyl-reducing) (EC 1.3.1.9, 2.3.1.86), encoded by 1590_._604_._peg_._201.
- NADH + H+ + (2E)-Hexenoyl-[acp] → NAD + Hexanoyl-ACP in the cytosol. Hexanoyl-[acyl-carrier protein]:malonyl-CoA C-acyltransferase(decarboxylating, oxoacyl- and enoyl-reducing) (EC 1.3.1.9, 2.3.1.86), encoded by 1590_._604_._peg_._201.

Genes: 1590_._604_._peg_._1118, 1590_._604_._peg_._214, 1590_._604_._peg_._210, 1590_._604_._peg_._201, 1590_._604_._peg_._212